KBase model GCF_000331735.1: Alanine, aspartate and glutamate metabolism
Organism: Myxococcus stipitatus DSM 14675
17 reactions and 38 genes.
The model file names no subsystems; reactions are grouped by the subsystem or pathway that their identifiers have in BiGG, VMH, KEGG or MetaCyc, so a group may be only a fragment of its pathway.

1. (S)-1-pyrroline-5-carboxylate:NAD+ oxidoreductase (rxn00503_c0), EC 1.5.1.12
   2 H2O + NAD + 1-Pyrroline-5-carboxylate <-> NADH + L-Glutamate + H+  (cytosol)
   Genes: MYSTI_RS32305

2. L-glutamine:D-fructose-6-phosphate isomerase (deaminating) (rxn00555_c0), EC 2.6.1.16
   L-Glutamine + D-fructose-6-phosphate <-> L-Glutamate + D-Glucosamine phosphate  (cytosol)
   Genes: MYSTI_RS06975

3. L-Glutamate:NAD+ oxidoreductase (deaminating) (rxn00182_c0), EC 1.4.1.2, 1.4.1.3, 1.4.1.4
   H2O + NAD + L-Glutamate <-> NADH + NH3 + 2-Oxoglutarate + H+  (cytosol)
   Genes: MYSTI_RS32225 and MYSTI_RS23985

4. L-Glutamate:NADP+ oxidoreductase (deaminating) (rxn00184_c0), EC 1.4.1.3, 1.4.1.4
   H2O + NADP + L-Glutamate <-> NADPH + NH3 + 2-Oxoglutarate + H+  (cytosol)
   Genes: MYSTI_RS32225 and MYSTI_RS23985

5. L-Aspartate:2-oxoglutarate aminotransferase (rxn00260_c0), EC 2.6.1.1
   2-Oxoglutarate + L-Aspartate <-> L-Glutamate + Oxaloacetate  (cytosol)
   Genes: MYSTI_RS04380 and MYSTI_RS02575 and MYSTI_RS08620 and MYSTI_RS10505 and MYSTI_RS20745 and MYSTI_RS22190 and MYSTI_RS38065 and MYSTI_RS22535 and MYSTI_RS26840 and MYSTI_RS25470 and MYSTI_RS07085

6. L-Glutamate:ammonia ligase (ADP-forming) (rxn00187_c0), EC 6.3.1.2
   ATP + NH3 + L-Glutamate -> ADP + Phosphate + L-Glutamine + H+  (cytosol)
   Genes: MYSTI_RS04620

7. L-aspartate:L-glutamine amido-ligase (AMP-forming) (rxn00416_c0), EC 6.3.5.4
   H2O + ATP + L-Aspartate + L-Glutamine -> PPi + AMP + L-Glutamate + 2 H+ + L-Asparagine  (cytosol)
   Genes: MYSTI_RS15905 and MYSTI_RS01470

8. L-glutamate 1-carboxy-lyase (4-aminobutanoate-forming) (rxn00194_c0), EC 4.1.1.15
   L-Glutamate + H+ -> CO2 + GABA  (cytosol)
   Genes: MYSTI_RS08760

9. L-Glutamate:NADP+ oxidoreductase (transaminating) (rxn00085_c0), EC 1.4.1.13
   NADP + 2 L-Glutamate <-> NADPH + 2-Oxoglutarate + L-Glutamine + H+  (cytosol)
   Genes: MYSTI_RS19540 and MYSTI_RS19645 and MYSTI_RS01625 and MYSTI_RS37155 and MYSTI_RS26245 and MYSTI_RS19170 and MYSTI_RS19650 and MYSTI_RS29275

10. L-Glutamine amidohydrolase (rxn00189_c0), EC 3.5.1.2, 3.5.1.38, 6.3.5.4
   H2O + L-Glutamine -> NH3 + L-Glutamate  (cytosol)
   Genes: (MYSTI_RS27370 and MYSTI_RS17610) or MYSTI_RS36945

11. L-Asparagine amidohydrolase (rxn00342_c0), EC 3.5.1.1, 3.5.1.38
   H2O + L-Asparagine -> NH3 + L-Aspartate  (cytosol)
   Genes: MYSTI_RS21230

12. L-Aspartic acid:oxygen oxidoreductase (deaminating) (rxn00262_c0), EC 1.4.3.16, 1.4.3.2
   H2O + O2 + L-Aspartate -> NH3 + H2O2 + Oxaloacetate  (cytosol)
   Genes: MYSTI_RS25170

13. L-Citrulline:L-aspartate ligase (AMP-forming) (rxn01434_c0), EC 6.3.4.5
   ATP + L-Aspartate + Citrulline <-> PPi + AMP + 2 H+ + L-Argininosuccinate  (cytosol)
   Genes: MYSTI_RS27760

14. 2-(Nomega-L-arginino)succinate arginine-lyase (fumarate-forming) (rxn00802_c0), EC 4.3.2.1
   L-Argininosuccinate <-> L-Arginine + Fumarate  (cytosol)
   Genes: MYSTI_RS27755

15. L-Aspartate ammonia-lyase (rxn00347_c0), EC 3.5.1.38, 4.3.1.1
   L-Aspartate <-> NH3 + Fumarate  (cytosol)
   Genes: MYSTI_RS22455 and MYSTI_RS12620

16. Succinate-semialdehyde:NAD+ oxidoreductase (rxn00508_c0), EC 1.2.1.16, 1.2.1.24
   H2O + NAD + 4-Oxobutanoate -> NADH + Succinate + 2 H+  (cytosol)
   Genes: MYSTI_RS02900

17. L-Alanine:NAD+ oxidoreductase (deaminating) (rxn00278_c0), EC 1.4.1.1
   H2O + NAD + L-Alanine <-> NADH + NH3 + Pyruvate + H+  (cytosol)
   Genes: MYSTI_RS18845

Genes: MYSTI_RS25170, MYSTI_RS15905, MYSTI_RS01470, MYSTI_RS27755, MYSTI_RS06975, MYSTI_RS32305, MYSTI_RS32225, MYSTI_RS23985, MYSTI_RS02900, MYSTI_RS04620, MYSTI_RS27370, MYSTI_RS17610, MYSTI_RS36945, MYSTI_RS18845, MYSTI_RS04380, MYSTI_RS02575, MYSTI_RS08620, MYSTI_RS10505, MYSTI_RS20745, MYSTI_RS22190, MYSTI_RS38065, MYSTI_RS22535, MYSTI_RS26840, MYSTI_RS25470, MYSTI_RS07085, MYSTI_RS08760, MYSTI_RS27760, MYSTI_RS19540, MYSTI_RS19645, MYSTI_RS01625, MYSTI_RS37155, MYSTI_RS26245, MYSTI_RS19170, MYSTI_RS19650, MYSTI_RS29275, MYSTI_RS21230, MYSTI_RS22455, MYSTI_RS12620